One subsystem of 2702.348 (emmamglass/Gardnerella-Interactions), a genome-scale metabolic model of Gardnerella vaginalis: 3 reactions and 4 genes.
The model file names no subsystems; reactions are grouped by the subsystem or pathway that their identifiers have in BiGG, VMH, KEGG or MetaCyc, so a group may be only a fragment of its pathway.
The model names genes by KEGG entries, such as lre:Lreu_0255. These are probably homologs, not this organism's own genes.

- L-Alanine ⇌ D-Alanine in the cytosol. ALAR (EC 5.1.1.1), encoded by lre:Lreu_0255.
- D-Alanine + (Ribitol phosphate)n + ATP ⇌ O-D-Alanyl-poly(ribitol phosphate) + PPi + AMP + H+ in the cytosol. D-Alanine:poly(ribitol phosphate) ligase (AMP-forming) (EC 6.1.1.13), encoded by lmu:LBLM1_10570 or lrr:N134_01300.
- ATP + 2 D-Alanine → ADP + Phosphate + H+ + Ala-Ala in the cytosol. ALAALAr (EC 6.3.2.4), encoded by lru:HMPREF0538_21700.

Subsystem: D-Alanine metabolism